One subsystem of SRR9220367.asm1 (Gibbons-Lab/2021_microbiome_course_data), a genome-scale metabolic model of an organism or community that the file does not name: 13 reactions and 10 genes.
The model file names no subsystems; reactions are grouped by the subsystem or pathway that their identifiers have in BiGG, VMH, KEGG or MetaCyc, so a group may be only a fragment of its pathway.

1. Beta-glucosidase, EC 3.2.1.21, 3.2.1.74
   Cellobiose + H2O <-> 2 D-Glucose  (cytosol)
   Genes: k141_17_230 or k141_17_234

2. Maltose 6  phosphate glucosidase, EC 3.2.1.122
   H2O + Maltose 6'-phosphate <-> D-Glucose 6-phosphate + D-Glucose  (cytosol)

3. FFSD_2
   H2O + Sucrose 6-phosphate -> Beta-D-fructose + D-Glucose 6-phosphate  (cytosol)
   Genes: k141_17_189

4. Glycogen synthase  ADPGlc   4 units
   4 ADPglucose -> 4 ADP + Glycogen 4 units linear glucan + 4 H+  (cytosol)

5. 1 4 alpha glucan branching enzyme  glyg4n   bglyg4n
   Glycogen 4 units linear glucan -> Branching glycogen 4 units  (cytosol)
   Genes: k141_9_227

6. Glycogen debranching enzyme  bglyg4n   glyg4n
   Branching glycogen 4 units -> Glycogen 4 units linear glucan  (cytosol)
   Genes: k141_9_245

7. Isoamylase
   Branching glycogen 4 units + H2O -> Maltotetraose  (cytosol)
   Genes: k141_9_245

8. RXN-12960
   ATP + Maltose <-> ADP + H+ + Alpha-maltose 1-phosphate  (cytosol)
   Genes: k141_14_41

9. Maltosyltransferase  4 units specific
   2 Alpha-maltose 1-phosphate -> Glycogen 4 units linear glucan + 2 Phosphate  (cytosol)
   Genes: k141_11_67

10. Alpha glucosidase, EC 3.2.1.20
   H2O + Maltose -> 2 D-Glucose  (cytosol)
   Genes: k141_13_5 or k141_14_41

11. Maltose phosphorylase, EC 2.4.1.8
   Maltose + Phosphate -> Beta D Glucose 1 phosphate + D-Glucose  (cytosol)

12. PGMT_2
   Beta D Glucose 1 phosphate -> D-Glucose 6-phosphate  (cytosol)
   Genes: k141_9_496

13. MNXR86162
   Maltose + Phosphate -> H2O + Maltose 6'-phosphate  (cytosol)
   Genes: k141_15_19

Subsystem: Starch and sucrose metabolism